Glyoxylate and dicarboxylate metabolism in Denitrovibrio acetiphilus (strain DSM 12809 / N2460)
Subsystem of Path2Models BMID000000141457, a genome-scale metabolic model of Denitrovibrio acetiphilus (strain DSM 12809 / N2460). It holds 21 reactions and 31 genes.
The model assigns no subsystems; reactions are grouped by the KEGG pathway of their KEGG reaction, so a group may be only a fragment of its pathway. Arrows are two-way because the pipeline did not curate directions.

1. isocitrate hydro-lyase (cis-aconitate-forming), EC 4.2.1.3
   H2O + cis-aconitate(3-) <=> isocitrate(3-)  (intracellular)
   Genes: Dacet_2028 or Dacet_2353

2. citrate hydro-lyase (cis-aconitate-forming), EC 4.2.1.3, 4.2.1.4
   H2O + cis-aconitate(3-) <=> citrate  (intracellular)
   Genes: Dacet_2028 or Dacet_2353 or MetaCyc_GHC2_2058_MONOMER or MetaCyc_GHC2_2385_MONOMER

3. acetyl-CoA:oxaloacetate C-acetyltransferase (thioester-hydrolysing), EC 2.3.3.1, 2.3.3.3, 4.1.3.7
   H2O + acetyl-CoA(4-) + oxaloacetate <=> H(+) + CoA + citrate  (intracellular)
   Genes: Dacet_1802 or Dacet_1588 or Dacet_1589 or Dacet_1591 or MetaCyc_GHC2_1821_MONOMER

4. Acetyl-CoA:acetyl-CoA C-acetyltransferase, EC 2.3.1.16, 2.3.1.9
   CoA + acetoacetyl-CoA(4-) <=> 2 acetyl-CoA(4-)  (intracellular)
   Genes: Dacet_2513

5. L-Glutamate:ammonia ligase (ADP-forming), EC 6.3.1.2
   H(+) + L-glutamine zwitterion + ADP + phosphate <=> NH4(+) + ATP + L-glutamate  (intracellular)
   Genes: Dacet_1687 or MetaCyc_GHC2_1703_MONOMER

6. L-glutamate:ferredoxin oxidoreductase (transaminating), EC 1.4.7.1
   2 H(+) + 2 reduced ferredoxin + 2-oxoglutarate + L-glutamine zwitterion <=> 2 oxidized ferredoxin + 2 L-glutamate  (intracellular)
   Genes: MetaCyc_GHC2_104_MONOMER or MetaCyc_GHC2_224_MONOMER or MetaCyc_GHC2_1685_MONOMER

7. glycine synthase, EC 1.4.4.2, 1.8.1.4, 2.1.2.10
   glycine + (6S)-5,6,7,8-tetrahydrofolate + NAD(+) <=> NADH(2-) + CO(2) + NH4(+) + (6R)-5,10-methylenetetrahydrofolate  (intracellular)
   Genes: MetaCyc_GHC2_1834_MONOMER

8. Formate:NAD+ oxidoreductase, EC 1.2.1.2
   formate + NAD(+) <=> NADH(2-) + CO(2)  (intracellular)
   Genes: Dacet_2494

9. (S)-malate:NAD+ oxidoreductase, EC 1.1.1.299, 1.1.1.37, 1.1.1.38
   H(+) + NADH(2-) + oxaloacetate <=> NAD(+) + (S)-malate  (intracellular)
   Genes: Dacet_2346

10. D-Glycerate:NAD+ 2-oxidoreductase, EC 1.1.1.26, 1.1.1.29, 1.1.1.79, 1.1.1.81
   H(+) + NADH(2-) + 3-hydroxypyruvate <=> D-glycerate + NAD(+)  (intracellular)
   Genes: Dacet_2927

11. D-Glycerate:NADP+ 2-oxidoreductase, EC 1.1.1.79, 1.1.1.81, 1.1.1.92
   H(+) + 3-hydroxypyruvate + NADPH <=> D-glycerate + NADP(+)  (intracellular)
   Genes: Dacet_2927

12. ATP:(R)-glycerate 3-phosphotransferase, EC 2.7.1.31
   H(+) + 3-phospho-D-glycerate + ADP <=> D-glycerate + ATP  (intracellular)
   Genes: MetaCyc_GHC2_2975_MONOMER

13. 5,10-Methylenetetrahydrofolate:glycine hydroxymethyltransferase, EC 2.1.2.1
   (6R)-5,10-methylenetetrahydrofolate + H2O + glycine <=> L-serine + (6S)-5,6,7,8-tetrahydrofolate  (intracellular)
   Genes: Dacet_1917 or Dacet_2325 or MetaCyc_GHC2_1943_MONOMER or MetaCyc_GHC2_2357_MONOMER

14. L-Serine:glyoxylate aminotransferase, EC 2.6.1.45
   L-serine + glyoxylate <=> glycine + 3-hydroxypyruvate  (intracellular)
   Genes: Dacet_1917 or Dacet_2325

15. 10-Formyltetrahydrofolate amidohydrolase, EC 3.5.1.10
   H2O + 10-formyltetrahydrofolate(2-) <=> H(+) + formate + (6S)-5,6,7,8-tetrahydrofolate  (intracellular)

16. (R)-Methylmalonyl-CoA CoA-carbonylmutase, EC 5.4.99.2
   succinyl-CoA(5-) <=> (R)-methylmalonyl-CoA(5-)  (intracellular)
   Genes: Dacet_1930

17. Methylmalonyl-CoA epimerase, EC 5.1.99.1
   (R)-methylmalonyl-CoA(5-) <=> (S)-methylmalonyl-CoA(5-)  (intracellular)
   Genes: Dacet_2428

18. Propanoyl-CoA:carbon-dioxide ligase (ADP-forming), EC 6.4.1.3
   H(+) + (S)-methylmalonyl-CoA(5-) + ADP + phosphate <=> ATP + bicarbonate + propionyl-CoA(4-)  (intracellular)
   Genes: Dacet_1933

19. 2-Phosphoglycolate phosphohydrolase, EC 3.1.3.18
   H2O + 2-phosphonatoglycolate(3-) <=> glycolate + phosphate  (intracellular)
   Genes: Dacet_0908 or Dacet_1380

20. hydrogen-peroxide:hydrogen-peroxide oxidoreductase, EC 1.11.1.21, 1.11.1.6
   2 H2O + dioxygen <=> 2 hydrogen peroxide  (intracellular)
   Genes: Dacet_1724 or MetaCyc_GHC2_1741_MONOMER

21. (2S)-ethylmalonyl-CoA epimerase, EC 5.1.99.1
   (2S)-ethylmalonyl-CoA <=> (S)-ethylmalonyl-CoA  (intracellular)
   Genes: Dacet_2428

Genes: Dacet_2028, Dacet_2353, MetaCyc_GHC2_2058_MONOMER, MetaCyc_GHC2_2385_MONOMER, Dacet_1802, Dacet_1588, Dacet_1589, Dacet_1591, MetaCyc_GHC2_1821_MONOMER, Dacet_2346, Dacet_2513, Dacet_1687, MetaCyc_GHC2_1703_MONOMER, Dacet_1917, Dacet_2325, MetaCyc_GHC2_1943_MONOMER, MetaCyc_GHC2_2357_MONOMER, Dacet_2927, Dacet_1930, Dacet_2428, Dacet_1933, Dacet_0908, Dacet_1380, Dacet_1724, MetaCyc_GHC2_1741_MONOMER, Dacet_2494, MetaCyc_GHC2_2975_MONOMER, MetaCyc_GHC2_1834_MONOMER, MetaCyc_GHC2_104_MONOMER, MetaCyc_GHC2_224_MONOMER, MetaCyc_GHC2_1685_MONOMER